Path2Models BMID000000140436: Caprolactam degradation
Organism: Brachyspira murdochii (strain ATCC 51284 / DSM 12563 / 56-150)
1 reaction and 2 genes.
The model assigns no subsystems; reactions are grouped by the KEGG pathway of their KEGG reaction, so a group may be only a fragment of its pathway. Arrows are two-way because the pipeline did not curate directions.

reaction | equation | compartment | EC | gene rule | PMID
MNXR60328_i: (S)-3-hydroxyacyl-CoA:NAD+ oxidoreductase | H(+) + NADH(2-) + 3-oxoadipyl-CoA(5-) <=> 3-hydroxyadipyl-CoA + NAD(+) | intracellular | 1.1.1.157, 1.1.1.35 | Bmur_0223 or MetaCyc_GHIV_229_MONOMER | -